Path2Models BMID000000141549: Lysine degradation
Organism: Aquifex aeolicus (strain VF5)
3 reactions and 3 genes.
The model assigns no subsystems; reactions are grouped by the KEGG pathway of their KEGG reaction, so a group may be only a fragment of its pathway. Arrows are two-way because the pipeline did not curate directions.

reaction | equation | compartment | EC | gene rule | PMID
MNXR59624_i: R04313 | 2 H2O + Protein N6,N6,N6-trimethyl-L-lysine <-> N(6),N(6),N(6)-trimethyl-L-lysine + 2 protein polypeptide chain | intracellular | 3.4.-.- | aq_2204 | -
MNXR3345_i: L-Lysine 2,3-aminomutase | L-lysinium(1+) <-> (3S)-3,6-diammoniohexanoate | intracellular | 5.4.3.2 | aq_454 | -
MNXR6959_i: 4-Trimethylammoniobutanal:NAD+ 1-oxidoreductase | H2O + NAD(+) + 4-trimethylammoniobutanal <-> 2 H(+) + NADH(2-) + 4-(trimethylammonio)butanoate | intracellular | 1.2.1.3, 1.2.1.47 | aq_186 | -

Genes: aq_2204, aq_454, aq_186